Leptolyngbya_sp.O-77 (paromita98/RECONSTRUCTION-OF-GENOME-SCALE-METABOLIC-MODEL): glycolysis IV (plant cytosol)
Organism: an organism or community that the file does not name
35 reactions and 12 genes.

- 2-Phospho-D-glycerate <-> H2O + Phosphoenolpyruvate in the cytosol. 2-phospho-D-glycerate hydro-lyase (phosphoenolpyruvate-forming) (EC 4.2.1.11), encoded by NZ_AP017367_1_1406654_1407637.
- H+ + ADP + Phosphoenolpyruvate -> Pyruvate + ATP in the cytosol. ATP:pyruvate 2-O-phosphotransferase (EC 2.7.1.40), encoded by NZ_AP017367_1_1684548_1682818 or NZ_AP017367_1_5405587_5404190.
- H+ + Phosphoenolpyruvate + GDP -> Pyruvate + GTP in the cytosol. GTP:pyruvate 2-O-phosphotransferase (EC 2.7.1.40), encoded by NZ_AP017367_1_1684548_1682818 or NZ_AP017367_1_5405587_5404190.
- H+ + Phosphoenolpyruvate + CDP -> Pyruvate + CTP in the cytosol. CTP:pyruvate 2-O-phosphotransferase (EC 2.7.1.40), encoded by NZ_AP017367_1_1684548_1682818 or NZ_AP017367_1_5405587_5404190.
- CTP + D-fructose-6-phosphate -> H+ + CDP + D-fructose-1,6-bisphosphate in the cytosol. CTP:D-fructose-6-phosphate 1-phosphotransferase (EC 2.7.1.11), no gene assigned.
- D-fructose-1,6-bisphosphate <-> Glycerone-phosphate + Glyceraldehyde3-phosphate in the cytosol. D-fructose-1,6-bisphosphate D-glyceraldehyde-3-phosphate-lyase (glycerone-phosphate-forming) (EC 4.1.2.13, 4.1.2.7), encoded by NZ_AP017367_1_614055_612979.
- Glyceraldehyde3-phosphate <-> Glycerone-phosphate in the cytosol. D-glyceraldehyde-3-phosphate aldose-ketose-isomerase (EC 5.3.1.1), encoded by NZ_AP017367_1_3207865_3208584.
- Sedoheptulose 1,7-bisphosphate <-> Glycerone-phosphate + D-Erythrose4-phosphate in the cytosol. Sedoheptulose 1,7-bisphosphate D-glyceraldehyde-3-phosphate-lyase (EC 4.1.2.13, 4.1.2.7), encoded by NZ_AP017367_1_614055_612979.
- D-fructose-1-phosphate <-> Glycerone-phosphate + D-Glyceraldehyde in the cytosol. D-Fructose 1-phosphate D-glyceraldehyde-3-phosphate-lyase (EC 4.1.2.13, 4.1.2.7), encoded by NZ_AP017367_1_614055_612979.
- 1,6-di-O-phosphonato-beta-D-fructofuranose <-> Glycerone-phosphate + Glyceraldehyde3-phosphate in the cytosol. beta-D-fructose-1,6-bisphosphate D-glyceraldehyde-3-phosphate-lyase (glycerone-phosphate-forming) (EC 4.1.2.13, 4.1.2.7), encoded by NZ_AP017367_1_614055_612979.
- H2O + NADP + Glyceraldehyde3-phosphate -> 2 H+ + 3-Phosphoglycerate + NADPH in the cytosol. D-glyceraldehyde 3-phosphate:NADP+ oxidoreductase (EC 1.2.1.9), encoded by NZ_AP017367_1_3377048_3378463.
- 3-Phosphoglycerate + ATP <-> ADP + 1,3-Bisphospho-D-glycerate in the cytosol. ATP:3-phospho-D-glycerate 1-phosphotransferase (EC 2.7.2.3), encoded by NZ_AP017367_1_3010563_3011777.
- Phosphate + NAD + Glyceraldehyde3-phosphate <-> H+ + NADH + 1,3-Bisphospho-D-glycerate in the cytosol. D-Glyceraldehyde-3-phosphate:NAD+ oxidoreductase(phosphorylating) (EC 1.2.1.12), encoded by NZ_AP017367_1_245737_246747 or NZ_AP017367_1_2917620_2918612 or NZ_AP017367_1_4434917_4433934.
- 2-Phospho-D-glycerate <-> 3-Phosphoglycerate in the cytosol. 2-Phospho-D-glycerate 2,3-phosphomutase (EC 5.4.2.12), encoded by NZ_AP017367_1_1991916_1990384 or NZ_AP017367_1_5404072_5403413.
- CTP + Sedoheptulose7-phosphate -> H+ + CDP + Sedoheptulose 1,7-bisphosphate in the cytosol. CTP:Sedoheptulose 7-phosphate 1-phosphotransferase (EC 2.7.1.11), no gene assigned.
- CTP + D-Tagatose 6-phosphate -> H+ + CDP + D-Tagatose 1,6-biphosphate in the cytosol. CTP:D-Tagatose 6-phosphate 1-phosphotransferase (EC 2.7.1.11), no gene assigned.
- CTP + 6-O-phosphonato-beta-D-fructofuranose -> H+ + CDP + 1,6-di-O-phosphonato-beta-D-fructofuranose in the cytosol. CTP:D-fructose-6-phosphate 1-phosphotransferase (EC 2.7.1.11), no gene assigned.
- H+ + UDP + Phosphoenolpyruvate -> Pyruvate + UTP in the cytosol. UTP:pyruvate 2-O-phosphotransferase (EC 2.7.1.40), encoded by NZ_AP017367_1_1684548_1682818 or NZ_AP017367_1_5405587_5404190.
- UTP + D-fructose-6-phosphate -> H+ + UDP + D-fructose-1,6-bisphosphate in the cytosol. UTP:D-fructose-6-phosphate 1-phosphotransferase (EC 2.7.1.11), no gene assigned.
- UTP + Sedoheptulose7-phosphate -> H+ + UDP + Sedoheptulose 1,7-bisphosphate in the cytosol. UTP:Sedoheptulose 7-phosphate 1-phosphotransferase (EC 2.7.1.11), no gene assigned.
- UTP + D-Tagatose 6-phosphate -> H+ + UDP + D-Tagatose 1,6-biphosphate in the cytosol. UTP:D-Tagatose 6-phosphate 1-phosphotransferase (EC 2.7.1.11), no gene assigned.
- UTP + 6-O-phosphonato-beta-D-fructofuranose -> H+ + UDP + 1,6-di-O-phosphonato-beta-D-fructofuranose in the cytosol. UTP:D-fructose-6-phosphate 1-phosphotransferase (EC 2.7.1.11), no gene assigned.
- H+ + Phosphoenolpyruvate + IDP -> Pyruvate + ITP in the cytosol. ITP:pyruvate 2-O-phosphotransferase (EC 2.7.1.40), encoded by NZ_AP017367_1_1684548_1682818 or NZ_AP017367_1_5405587_5404190.
- ITP + D-fructose-6-phosphate -> H+ + IDP + D-fructose-1,6-bisphosphate in the cytosol. ITP:D-fructose-6-phosphate 1-phosphotransferase (EC 2.7.1.11), no gene assigned.
- ITP + Sedoheptulose7-phosphate -> H+ + IDP + Sedoheptulose 1,7-bisphosphate in the cytosol. ITP:Sedoheptulose 7-phosphate 1-phosphotransferase (EC 2.7.1.11), no gene assigned.
- ITP + D-Tagatose 6-phosphate -> H+ + IDP + D-Tagatose 1,6-biphosphate in the cytosol. ITP:D-Tagatose 6-phosphate 1-phosphotransferase (EC 2.7.1.11), no gene assigned.
- ITP + 6-O-phosphonato-beta-D-fructofuranose -> H+ + IDP + 1,6-di-O-phosphonato-beta-D-fructofuranose in the cytosol. ITP:D-fructose-6-phosphate 1-phosphotransferase (EC 2.7.1.11), no gene assigned.
- H+ + Phosphoenolpyruvate + dADP -> Pyruvate + dATP in the cytosol. dATP:pyruvate 2-O-phosphotransferase (EC 2.7.1.40), encoded by NZ_AP017367_1_1684548_1682818 or NZ_AP017367_1_5405587_5404190.
- H+ + Phosphoenolpyruvate + dGDP -> Pyruvate + dGTP in the cytosol. dGTP:pyruvate 2-O-phosphotransferase (EC 2.7.1.40), encoded by NZ_AP017367_1_1684548_1682818 or NZ_AP017367_1_5405587_5404190.
- H+ + Phosphoenolpyruvate + NDP -> Pyruvate + NTP in the cytosol. NTP:pyruvate O2-phosphotransferase (EC 2.7.1.40), encoded by NZ_AP017367_1_1684548_1682818 or NZ_AP017367_1_5405587_5404190.
- ATP + D-fructose-6-phosphate -> H+ + ADP + D-fructose-1,6-bisphosphate in the cytosol. ATP:D-fructose-6-phosphate 1-phosphotransferase (EC 2.7.1.11), no gene assigned.
- ATP + Sedoheptulose7-phosphate -> H+ + ADP + Sedoheptulose 1,7-bisphosphate in the cytosol. ATP:Sedoheptulose 7-phosphate 1-phosphotransferase (EC 2.7.1.11), no gene assigned.
- ATP + D-Tagatose 6-phosphate -> H+ + ADP + D-Tagatose 1,6-biphosphate in the cytosol. ATP:D-tagatose-6-phosphate 1-phosphotransferase (EC 2.7.1.11), no gene assigned.
- 3-Phospho-D-erythronate <-> H2O + Phosphoenol-4-deoxy-3-tetrulosonate in the cytosol. 3-Phospho-D-erythronate hydro-lyase (EC 4.2.1.11), encoded by NZ_AP017367_1_1406654_1407637.
- ATP + 6-O-phosphonato-beta-D-fructofuranose -> H+ + ADP + 1,6-di-O-phosphonato-beta-D-fructofuranose in the cytosol. ATP:D-fructose-6-phosphate 1-phosphotransferase (EC 2.7.1.11), no gene assigned.

Genes: NZ_AP017367_1_1684548_1682818, NZ_AP017367_1_5405587_5404190, NZ_AP017367_1_1406654_1407637, NZ_AP017367_1_3207865_3208584, NZ_AP017367_1_3377048_3378463, NZ_AP017367_1_245737_246747, NZ_AP017367_1_2917620_2918612, NZ_AP017367_1_4434917_4433934, NZ_AP017367_1_614055_612979, NZ_AP017367_1_3010563_3011777, NZ_AP017367_1_1991916_1990384, NZ_AP017367_1_5404072_5403413